AGORA2 Bacteroides salyersiae ERR1022329: Cholesterol metabolism
Organism: Bacteroides salyersiae ERR1022329
4 reactions and 3 genes.

1. Dimethylallyltranstransferase, EC 2.5.1.1
   Dimethylallyl diphosphate + Isopentenyl diphosphate → Geranyl diphosphate + Diphosphate  (cytosol)
   Genes: ERR1022329.contigs.RAST.CDS.3812 and unknown genes

2. Geranyltranstransferase, EC 2.5.1.10
   Geranyl diphosphate + Isopentenyl diphosphate → Farnesyl diphosphate + Diphosphate  (cytosol)
   Genes: unknown genes and ERR1022329.contigs.RAST.CDS.3812

3. Farnesyltranstransferase, EC 2.5.1.29
   Farnesyl diphosphate + Isopentenyl diphosphate → 2-trans,6-trans,10-trans-geranylgeranyl diphosphate(3-) + Diphosphate  (cytosol)
   Genes: ERR1022329.contigs.RAST.CDS.3812

4. Farnesyltranstransferase (Trans, Trans, Cis-Geranylgeranyl Diphosphate-Generating), EC 2.5.1.-
   Farnesyl diphosphate + Isopentenyl diphosphate → Diphosphate + trans,trans,cis-Geranylgeranyl diphosphate  (cytosol)
   Genes: ERR1022329.contigs.RAST.CDS.767 or ERR1022329.contigs.RAST.CDS.2335